Histidine metabolism in Streptococcus gordonii
Subsystem of 1302.83 (emmamglass/PATHGENN), a genome-scale metabolic model of Streptococcus gordonii. It holds 15 reactions and 17 genes.
The model file names no subsystems; reactions are grouped by the subsystem or pathway that their identifiers have in BiGG, VMH, KEGG or MetaCyc, so a group may be only a fragment of its pathway.
Identifiers like sgo:SGO_1409 are KEGG genes, often of other species, which seem to stand in for this genome's matching genes.

1. Phosphoribosyladenosine Triphosphate:Pyrophosphate Phosphoribosyltransferase, EC 2.4.2.17
   ATP + PRPP -> Phosphoribosyl-ATP + PPi + H+  (cytosol)
   Genes: sgo:SGO_1409 or ssa:SSA_1448

2. Phosphoribosyl-Atp Pyrophosphatase, EC 3.6.1.31
   H2O + Phosphoribosyl-ATP -> PPi + 2 H+ + Phosphoribosyl-AMP  (cytosol)
   Genes: sgo:SGO_1402

3. 1-(5-phospho-D-ribosyl)-AMP 1,6-hydrolase, EC 3.5.4.19
   Phosphoribosyl-AMP + H2O <-> phosphoribosylformiminoaicar-phosphate  (cytosol)
   Genes: ssa:SSA_1441

4. 1-(5-Phosphoribosyl)-5-[(5-Phosphoribosylamino)Methylideneamino]Imidazole-4-Carboxamide Ketol-Isomerase, EC 5.3.1.16
   phosphoribosylformiminoaicar-phosphate <-> phosphoribulosylformimino-AICAR-phosphate  (cytosol)
   Genes: ssa:SSA_1443

5. GLUTAMIDOTRANS-RXN, EC 2.4.2.-, 4.1.3.-, 4.3.2.10
   L-Glutamine + phosphoribulosylformimino-AICAR-phosphate -> D-erythro-imidazol-glycerol-phosphate + AICAR + L-Glutamate + H+  (cytosol)
   Genes: ssa:SSA_1444 or sgo:SGO_1404

6. 5-Formiminotetrahydrofolate:L-glutamate N-formiminotransferase, EC 2.1.2.5
   5-Formiminotetrahydrofolate + L-Glutamate <-> N-Formimino-L-glutamate + Tetrahydrofolate  (cytosol)
   Genes: ssa:SSA_0434 or acf:AciM339_1462

7. N-Formimino-L-glutamate formiminohydrolase, EC 3.5.3.8
   Formamide + L-Glutamate -> N-Formimino-L-glutamate + H2O  (cytosol)
   Genes: sgo:SGO_1813

8. 5-Amino-2-oxopentanoate:2-oxoglutarate aminotransferase, EC 2.6.1.9
   L-Glutamate + imidazole acetol-phosphate <-> 2-Oxoglutarate + L-histidinol-phosphate  (cytosol)
   Genes: sgo:SGO_1411

9. HISTIDPHOS-RXN, EC 3.1.3.15
   L-histidinol-phosphate + H2O -> Phosphate + L-Histidinol  (cytosol)
   Genes: sgo:SGO_1401

10. Histidinol dehydrogenase, EC 1.1.1.23
   L-Histidinol + NAD <-> NADH + H+ + L-Histidinal  (cytosol)
   Genes: ssa:SSA_1446

11. Histidinal dehydrogenase, EC 1.1.1.23
   L-Histidinal + H2O + NAD <-> L-Histidine + NADH + 2 H+  (cytosol)
   Genes: ssa:SSA_1446

12. L-Histidine Ammonia-Lyase (Urocanate-Forming), EC 4.3.1.3
   L-Histidine -> Urocanate + NH3  (cytosol)
   Genes: sgo:SGO_1811

13. 4,5-Dihydro-4-oxo-5-imidazolepropanoate hydro-lyase, EC 4.2.1.49
   4-Imidazolone-5-propanoate <-> H2O + Urocanate  (cytosol)
   Genes: sgo:SGO_1805

14. D-erythro-1-(Imidazol-4-yl)glycerol 3-phosphate hydro-lyase, EC 4.2.1.19
   D-erythro-imidazol-glycerol-phosphate -> imidazole acetol-phosphate + H2O  (cytosol)
   Genes: ssa:SSA_1445

15. 4-imidazolone-5-propanoate amidohydrolase, EC 3.5.2.7
   4-Imidazolone-5-propanoate + H2O -> N-Formimino-L-glutamate  (cytosol)
   Genes: sgo:SGO_1804

Genes: ssa:SSA_0434, acf:AciM339_1462, ssa:SSA_1441, sgo:SGO_1409, ssa:SSA_1448, ssa:SSA_1443, ssa:SSA_1446, sgo:SGO_1804, sgo:SGO_1811, ssa:SSA_1444, sgo:SGO_1404, sgo:SGO_1813, ssa:SSA_1445, sgo:SGO_1402, sgo:SGO_1401, sgo:SGO_1411, sgo:SGO_1805